One subsystem of Saccharomyces cerevisiae (baker's yeast) SEED model (ModelSEED/ProjectNotebooks), a genome-scale metabolic model of Saccharomyces cerevisiae: 10 reactions and 6 genes.
The model file names no subsystems; reactions are grouped by the subsystem or pathway that their identifiers have in BiGG, VMH, KEGG or MetaCyc, so a group may be only a fragment of its pathway.

1. 2-Methyl-4-amino-5-hydroxymethylpyrimidine-diphosphate:4-methyl-5-, EC 2.5.1.3
   H+ + 4-Methyl-5--2-phosphoethyl-thiazole + 4-Amino-2-methyl-5-diphosphomethylpyrimidine => PPi + Thiamine phosphate  (cytosol)
   Genes: THI6

2. ATP:thiamin-phosphate phosphotransferase, EC 2.7.4.16
   ATP + Thiamine phosphate <=> ADP + TPP  (cytosol)
   Genes: unknown gene

3. ATP:thiamin pyrophosphotransferase, EC 2.7.4.15
   ATP + TPP => ADP + Thiamin triphosphate  (cytosol)
   Genes: THI80

4. thiamin phosphatase, extracellular, EC 3.1.3.-
   H2O + Thiamine phosphate => Phosphate + H+ + Thiamin  (cytosol)
   Genes: PHO3

5. Thiamin hydrolase, EC 3.5.99.2
   H2O + Thiamin => H+ + Toxopyrimidine + 4-Methyl-5--2-hydroxyethyl-thiazole  (cytosol)
   Genes: unknown gene

6. ATP:4-amino-5-hydroxymethyl-2-methylpyrimidine 5-phosphotransferase, EC 2.7.1.49
   ATP + Toxopyrimidine => ADP + 4-Amino-5-phosphomethyl-2-methylpyrimidine  (cytosol)
   Genes: THI20 or THI21 or THI22

7. ATP:4-amino-2-methyl-5-phosphomethylpyrimidine phosphotransferase, EC 2.7.4.7
   ATP + 4-Amino-5-phosphomethyl-2-methylpyrimidine => ADP + 4-Amino-2-methyl-5-diphosphomethylpyrimidine  (cytosol)
   Genes: THI20 or THI21

8. ATP:4-methyl-5-(2-hydroxyethyl)-thiazole 2-phosphotransferase, EC 2.7.1.50
   ATP + 4-Methyl-5--2-hydroxyethyl-thiazole => ADP + 4-Methyl-5--2-phosphoethyl-thiazole  (cytosol)
   Genes: THI6

9. ATP:thiamin pyrophosphotransferase, EC 2.7.6.2
   ATP + Thiamin => AMP + TPP  (cytosol)
   Genes: THI80

10. thiamin phosphatase, extracellular, EC 3.1.3.-
   H2O + Thiamine phosphate => Phosphate + H+ + Thiamin  (cytosol)
   Genes: PHO3

Subsystem: Thiamine metabolism